Aflatoxin biosynthesis in Robiginitalea biformata (strain ATCC BAA-864 / HTCC2501 / KCTC 12146)
Subsystem of Path2Models BMID000000140934, a genome-scale metabolic model of Robiginitalea biformata (strain ATCC BAA-864 / HTCC2501 / KCTC 12146). It holds 1 reaction and 4 genes.
The model assigns no subsystems; reactions are grouped by the KEGG pathway of their KEGG reaction, so a group may be only a fragment of its pathway. Arrows are two-way because the pipeline did not curate directions.

- H(+) + malonyl-CoA(5-) + ADP + phosphate <-> acetyl-CoA(4-) + ATP + bicarbonate in the intracellular. Acetyl-CoA:carbon-dioxide ligase (ADP-forming) (EC 6.4.1.2), encoded by RB2501_02715 or RB2501_07365 or RB2501_07370 or RB2501_12367. KEGG R00742.